One subsystem of akk_GCF_026072915.1 (Zhangjyfree/fast-mic-manuscript), a genome-scale metabolic model of an organism or community that the file does not name: 4 reactions and 1 gene.

- H2O + 2-iminiopropanoate → Pyruvate + NH3 in the cytosol. 2-iminopropanoate deaminase (EC 3.5.99.10), no gene assigned.
- L-Serine → Pyruvate + NH3 in the cytosol. L-serine ammonia-lyase (EC 4.3.1.19), no gene assigned. KEGG R00220, R00223; MetaNetX MNXR104339.
- H2O + Glycine + 5-10-Methylenetetrahydrofolate ⇌ L-Serine + Tetrahydrofolate in the cytosol. 5,10-Methylenetetrahydrofolate:glycine hydroxymethyltransferase (EC 2.1.2.1), encoded by NZ_AP025943_1_111. KEGG R00945; MetaNetX MNXR100142.
- L-Serine + H4MPT → H2O + Glycine + 5,10-Methylenetetrahydromethanopterin in the cytosol. 5,10-methylenetetrahydromethanopterin:glycine hydroxymethyltransferase (EC 2.1.2.1), encoded by NZ_AP025943_1_111. Closed in the default model.

Subsystem: glycine betaine degradation III